One subsystem of Lactobacillus johnsonii strain UMNLJ21 (Tjmoutinho/Lactobacillus), a genome-scale metabolic model of Lactobacillus johnsonii: 91 reactions and 61 genes.
The model file names no subsystems; reactions are grouped by the subsystem or pathway that their identifiers have in BiGG, VMH, KEGG or MetaCyc, so a group may be only a fragment of its pathway.

1. hydrogenase (ubiquinone-8: 2 protons), EC 1.18.99.1
   2 H+ [cytosol] + H2 [cytosol] + Ubiquinone-8 [cytosol] → 2 H+ [extracellular] + Ubiquinol-8 [cytosol]
   Genes: 33959_._307_._peg_._109

2. L-methionine R-oxide transport via ABC system
   H2O [cytosol] + ATP [cytosol] + L-methionine R-oxide [extracellular] → ADP [cytosol] + Phosphate [cytosol] + H+ [cytosol] + L-methionine R-oxide [cytosol]
   Genes: 33959_._307_._peg_._1131 and 33959_._307_._peg_._1133

3. Lead (Pb+2) ABC transporter
   H2O [cytosol] + ATP [cytosol] + Pb [cytosol] → ADP [cytosol] + Phosphate [cytosol] + H+ [cytosol] + Pb [extracellular]
   Genes: 33959_._307_._peg_._1921 or 33959_._307_._peg_._449 or 33959_._307_._peg_._71

4. glycine transport in/out via proton symport, EC 2.A.3.1.-
   Glycine [extracellular] + H+ [extracellular] ⇌ Glycine [cytosol] + H+ [cytosol]
   Genes: 33959_._307_._peg_._1841 or 33959_._307_._peg_._370

5. oligopeptide-transporting ATPase, EC 3.6.3.23, 3.A.1.5.-
   H2O [cytosol] + ATP [cytosol] + L-alanylglycine [extracellular] → ADP [cytosol] + Phosphate [cytosol] + H+ [cytosol] + L-alanylglycine [cytosol]
   Genes: (33959_._307_._peg_._1207 or 33959_._307_._peg_._1735) or (33959_._307_._peg_._1205 or 33959_._307_._peg_._1737) or (33959_._307_._peg_._1208 or 33959_._307_._peg_._1736) or (33959_._307_._peg_._1202 or 33959_._307_._peg_._1203 or 33959_._307_._peg_._1204 or 33959_._307_._peg_._1267 or 33959_._307_._peg_._1740 or 33959_._307_._peg_._306)

6. Dipeptide transport via ABC system (ala-thr), EC 3.A.1.5.-
   H2O [cytosol] + ATP [cytosol] + ala-L-Thr-L [extracellular] → ADP [cytosol] + Phosphate [cytosol] + H+ [cytosol] + ala-L-Thr-L [cytosol]
   Genes: (33959_._307_._peg_._1207 or 33959_._307_._peg_._1735) or (33959_._307_._peg_._1205 or 33959_._307_._peg_._1737) or (33959_._307_._peg_._1208 or 33959_._307_._peg_._1736) or (33959_._307_._peg_._1202 or 33959_._307_._peg_._1203 or 33959_._307_._peg_._1204 or 33959_._307_._peg_._1267 or 33959_._307_._peg_._1740 or 33959_._307_._peg_._306)

7. Dipeptide transport via ABC system (ala-glu), EC 3.A.1.5.-
   H2O [cytosol] + ATP [cytosol] + ala-L-glu-L [extracellular] → ADP [cytosol] + Phosphate [cytosol] + H+ [cytosol] + ala-L-glu-L [cytosol]
   Genes: (33959_._307_._peg_._1207 or 33959_._307_._peg_._1735) or (33959_._307_._peg_._1205 or 33959_._307_._peg_._1737) or (33959_._307_._peg_._1208 or 33959_._307_._peg_._1736) or (33959_._307_._peg_._1202 or 33959_._307_._peg_._1203 or 33959_._307_._peg_._1204 or 33959_._307_._peg_._1267 or 33959_._307_._peg_._1740 or 33959_._307_._peg_._306)

8. salicin transport via PEP:Pyr PTS
   Phosphoenolpyruvate [cytosol] + Salicin [extracellular] ⇌ Pyruvate [cytosol] + Salicin-6P [cytosol]
   Genes: 33959_._307_._peg_._303 and 33959_._307_._peg_._303 and 33959_._307_._peg_._303 and 33959_._307_._peg_._539

9. D-glucosamine transport via PEP:Pyr PTS
   Phosphoenolpyruvate [cytosol] + GLUM [extracellular] ⇌ Pyruvate [cytosol] + D-Glucosamine phosphate [cytosol]
   Genes: 33959_._307_._peg_._539

10. D-fructose transport via PEP:Pyr PTS
   Phosphoenolpyruvate [cytosol] + D-Fructose [extracellular] ⇌ Pyruvate [cytosol] + D-fructose-1-phosphate [cytosol]
   Genes: 33959_._307_._peg_._235 and 33959_._307_._peg_._235 and 33959_._307_._peg_._235 and 33959_._307_._peg_._539

11. mannitol transport via PEP:Pyr PTS
   Phosphoenolpyruvate [cytosol] + D-Mannitol [extracellular] ⇌ Pyruvate [cytosol] + D-mannitol-1-phosphate [cytosol]
   Genes: 33959_._307_._peg_._539

12. maltose transport via PEP:Pyr PTS
   Phosphoenolpyruvate [cytosol] + Maltose [extracellular] ⇌ Pyruvate [cytosol] + maltose-6-phosphate [cytosol]
   Genes: 33959_._307_._peg_._539

13. sucrose transport via PEP:Pyr PTS
   Phosphoenolpyruvate [cytosol] + Sucrose [extracellular] ⇌ Pyruvate [cytosol] + 6-Phosphosucrose [cytosol]
   Genes: (33959_._307_._peg_._1498 or 33959_._307_._peg_._181) and (33959_._307_._peg_._1498 or 33959_._307_._peg_._181) and 33959_._307_._peg_._539

14. Galactitol transport via PEP:Pyr PTS
   Phosphoenolpyruvate [cytosol] + Dulcose [extracellular] ⇌ Pyruvate [cytosol] + Galactitol 1-phosphate [cytosol]
   Genes: 33959_._307_._peg_._539

15. N-Acetyl-D-glucosamine transport via PEP:Pyr PTS
   Phosphoenolpyruvate [cytosol] + N-Acetyl-D-glucosamine [extracellular] ⇌ Pyruvate [cytosol] + N-Acetyl-D-glucosamine 6-phosphate [cytosol]
   Genes: 33959_._307_._peg_._539

16. arbutin transport via PEP:Pyr PTS
   Phosphoenolpyruvate [cytosol] + Ursin [extracellular] ⇌ Pyruvate [cytosol] + Arbutin-6P [cytosol]
   Genes: 33959_._307_._peg_._303 and 33959_._307_._peg_._303 and 33959_._307_._peg_._303 and 33959_._307_._peg_._539

17. D-sorbitol transport via PEP:Pyr PTS
   Phosphoenolpyruvate [cytosol] + Sorbitol [extracellular] ⇌ Pyruvate [cytosol] + Sorbitol 6-phosphate [cytosol]
   Genes: 33959_._307_._peg_._539

18. D-mannose transport via PEP:Pyr PTS
   Phosphoenolpyruvate [cytosol] + D-Mannose [extracellular] ⇌ Pyruvate [cytosol] + D-mannose-6-phosphate [cytosol]
   Genes: (33959_._307_._peg_._1410 or 33959_._307_._peg_._166) or (33959_._307_._peg_._164 and 33959_._307_._peg_._164 and 33959_._307_._peg_._165 and 33959_._307_._peg_._539)

19. D-glucose transport via PEP:Pyr PTS
   D-Glucose [extracellular] + Phosphoenolpyruvate [cytosol] ⇌ Pyruvate [cytosol] + D-glucose-6-phosphate [cytosol]
   Genes: 33959_._307_._peg_._539

20. trehalose transport via PEP:Pyr PTS
   Phosphoenolpyruvate [cytosol] + TRHL [extracellular] ⇌ Pyruvate [cytosol] + Trehalose 6-phosphate [cytosol]
   Genes: 33959_._307_._peg_._539

21. cellobiose transport via PEP:Pyr PTS
   Phosphoenolpyruvate [cytosol] + CELB [extracellular] ⇌ Pyruvate [cytosol] + cellobiose 6-phoshate [cytosol]
   Genes: ((33959_._307_._peg_._100 or 33959_._307_._peg_._1256 or 33959_._307_._peg_._1298 or 33959_._307_._peg_._1718 or 33959_._307_._peg_._1726 or 33959_._307_._peg_._286) and 33959_._307_._peg_._1721) or 33959_._307_._peg_._1719

22. Cadmium-translocating P-type ATPase, EC 3.6.3.3, 3.6.3.46, 3.A.3.-.-
   H2O [cytosol] + ATP [cytosol] + Cd2+ [cytosol] → ADP [cytosol] + Phosphate [cytosol] + H+ [cytosol] + Cd2+ [extracellular]
   Genes: 33959_._307_._peg_._1921 or 33959_._307_._peg_._449 or 33959_._307_._peg_._71

23. ATP phosphohydrolase (glycerol-3-phosphate-importing), EC 3.6.3.20, 7.6.2.j
   H2O [cytosol] + ATP [cytosol] + Glycerol-3-phosphate [extracellular] → ADP [cytosol] + Phosphate [cytosol] + H+ [cytosol] + Glycerol-3-phosphate [cytosol]
   Genes: 33959_._307_._peg_._331

24. H2Ot5
   H2O [cytosol] → H2O [extracellular]

25. oligopeptide-transporting ATPase, EC 3.6.3.23, 3.A.1.5.-
   H2O [cytosol] + ATP [cytosol] + Cys-Gly [extracellular] → ADP [cytosol] + Phosphate [cytosol] + H+ [cytosol] + Cys-Gly [cytosol]
   Genes: (33959_._307_._peg_._1207 or 33959_._307_._peg_._1735) or (33959_._307_._peg_._1205 or 33959_._307_._peg_._1737) or (33959_._307_._peg_._1208 or 33959_._307_._peg_._1736) or (33959_._307_._peg_._1202 or 33959_._307_._peg_._1203 or 33959_._307_._peg_._1204 or 33959_._307_._peg_._1267 or 33959_._307_._peg_._1740 or 33959_._307_._peg_._306)

26. arginine/ornithine antiporter
   L-Arginine [extracellular] + Ornithine [cytosol] ⇌ L-Arginine [cytosol] + Ornithine [extracellular]
   Genes: 33959_._307_._peg_._1323

27. oligopeptide-transporting ATPase, EC 3.6.3.23, 3.A.1.5.-
   H2O [cytosol] + ATP [cytosol] + Gly-Met [extracellular] → ADP [cytosol] + Phosphate [cytosol] + H+ [cytosol] + Gly-Met [cytosol]
   Genes: (33959_._307_._peg_._1207 or 33959_._307_._peg_._1735) or (33959_._307_._peg_._1205 or 33959_._307_._peg_._1737) or (33959_._307_._peg_._1208 or 33959_._307_._peg_._1736) or (33959_._307_._peg_._1202 or 33959_._307_._peg_._1203 or 33959_._307_._peg_._1204 or 33959_._307_._peg_._1267 or 33959_._307_._peg_._1740 or 33959_._307_._peg_._306)

28. phosphate-transporting ATPase, EC 3.6.3.27, 3.A.1.7.-, 7.3.2.1
   H2O [cytosol] + ATP [cytosol] + Phosphate [extracellular] ⇌ ADP [cytosol] + 2 Phosphate [cytosol] + H+ [cytosol]
   Genes: (33959_._307_._peg_._1326 or 33959_._307_._peg_._1327) and 33959_._307_._peg_._1328 and 33959_._307_._peg_._1329 and 33959_._307_._peg_._1330

29. nonpolar-amino-acid-transporting ATPase, EC 3.6.3.22
   H2O [cytosol] + ATP [cytosol] + L-Methionine [extracellular] → ADP [cytosol] + Phosphate [cytosol] + L-Methionine [cytosol] + H+ [cytosol]
   Genes: 33959_._307_._peg_._1131 and 33959_._307_._peg_._1133

30. cytochrome oxidase bo3 (ubiquinol-8: 2.5 protons)
   0.5 O2 [cytosol] + 2.5 H+ [cytosol] + Ubiquinol-8 [cytosol] → H2O [cytosol] + 2.5 H+ [extracellular] + Ubiquinone-8 [cytosol]
   Genes: 33959_._307_._peg_._108 and 33959_._307_._peg_._109

31. zinc transport via ABC system, EC 3.A.1.15.-, 7.2.2.s
   H2O [cytosol] + ATP [cytosol] + Zn2+ [extracellular] → ADP [cytosol] + Phosphate [cytosol] + Zn2+ [cytosol] + H+ [cytosol]
   Genes: 33959_._307_._peg_._241

32. oligopeptide-transporting ATPase, EC 3.6.3.23, 3.A.1.5.-
   H2O [cytosol] + ATP [cytosol] + ala-L-asp-L [extracellular] → ADP [cytosol] + Phosphate [cytosol] + H+ [cytosol] + ala-L-asp-L [cytosol]
   Genes: (33959_._307_._peg_._1207 or 33959_._307_._peg_._1735) or (33959_._307_._peg_._1205 or 33959_._307_._peg_._1737) or (33959_._307_._peg_._1208 or 33959_._307_._peg_._1736) or (33959_._307_._peg_._1202 or 33959_._307_._peg_._1203 or 33959_._307_._peg_._1204 or 33959_._307_._peg_._1267 or 33959_._307_._peg_._1740 or 33959_._307_._peg_._306)

33. Gly-Phe ABC transporters, EC 3.A.1.5.-
   H2O [cytosol] + ATP [cytosol] + Gly-Phe [extracellular] → ADP [cytosol] + Phosphate [cytosol] + H+ [cytosol] + Gly-Phe [cytosol]
   Genes: (33959_._307_._peg_._1207 or 33959_._307_._peg_._1735) or (33959_._307_._peg_._1205 or 33959_._307_._peg_._1737) or (33959_._307_._peg_._1208 or 33959_._307_._peg_._1736) or (33959_._307_._peg_._1202 or 33959_._307_._peg_._1203 or 33959_._307_._peg_._1204 or 33959_._307_._peg_._1267 or 33959_._307_._peg_._1740 or 33959_._307_._peg_._306)

34. D-serine transport via proton symport, EC 2.A.3.1.-
   H+ [extracellular] + D-Serine [extracellular] ⇌ H+ [cytosol] + D-Serine [cytosol]
   Genes: 33959_._307_._peg_._1841 or 33959_._307_._peg_._370

35. SERt2, EC 2.A.42.-.-
   L-Serine [extracellular] + H+ [extracellular] ⇌ L-Serine [cytosol] + H+ [cytosol]
   Genes: 33959_._307_._peg_._1841 or 33959_._307_._peg_._370

36. D-methionine transport via ABC system, EC 7.4.2.j
   H2O [cytosol] + ATP [cytosol] + D-Methionine [extracellular] → ADP [cytosol] + Phosphate [cytosol] + H+ [cytosol] + D-Methionine [cytosol]
   Genes: 33959_._307_._peg_._1131 and 33959_._307_._peg_._1133

37. Butyro-betaine ABC transport
   H2O [cytosol] + ATP [cytosol] + Butyro-betaine [extracellular] → ADP [cytosol] + Phosphate [cytosol] + H+ [cytosol] + Butyro-betaine [cytosol]
   Genes: 33959_._307_._peg_._1289 and 33959_._307_._peg_._1289 and 33959_._307_._peg_._1290

38. Gly-Cys ABC transporters, EC 3.A.1.5.-
   H2O [cytosol] + ATP [cytosol] + Gly-Cys [extracellular] → ADP [cytosol] + Phosphate [cytosol] + H+ [cytosol] + Gly-Cys [cytosol]
   Genes: (33959_._307_._peg_._1207 or 33959_._307_._peg_._1735) or (33959_._307_._peg_._1205 or 33959_._307_._peg_._1737) or (33959_._307_._peg_._1208 or 33959_._307_._peg_._1736) or (33959_._307_._peg_._1202 or 33959_._307_._peg_._1203 or 33959_._307_._peg_._1204 or 33959_._307_._peg_._1267 or 33959_._307_._peg_._1740 or 33959_._307_._peg_._306)

39. Xanthine ion-coupled transport, EC 2.A.40.-.-
   H+ [extracellular] + XAN [extracellular] ⇌ H+ [cytosol] + XAN [cytosol]
   Genes: 33959_._307_._peg_._1686

40. oligopeptide-transporting ATPase, EC 3.6.3.23, 3.A.1.5.-
   H2O [cytosol] + ATP [cytosol] + Gly-Gln [extracellular] → ADP [cytosol] + Phosphate [cytosol] + H+ [cytosol] + Gly-Gln [cytosol]
   Genes: (33959_._307_._peg_._1207 or 33959_._307_._peg_._1735) or (33959_._307_._peg_._1205 or 33959_._307_._peg_._1737) or (33959_._307_._peg_._1208 or 33959_._307_._peg_._1736) or (33959_._307_._peg_._1202 or 33959_._307_._peg_._1203 or 33959_._307_._peg_._1204 or 33959_._307_._peg_._1267 or 33959_._307_._peg_._1740 or 33959_._307_._peg_._306)

41. D-alanine transport via proton symport, EC 2.A.3.1.-
   H+ [extracellular] + D-Alanine [extracellular] ⇌ H+ [cytosol] + D-Alanine [cytosol]
   Genes: (33959_._307_._peg_._1841 or 33959_._307_._peg_._370) or (33959_._307_._peg_._1841 or 33959_._307_._peg_._370)

42. Glycine betaine transport via ABC system, EC 3.A.1.12.-
   H2O [cytosol] + ATP [cytosol] + BET [extracellular] → ADP [cytosol] + Phosphate [cytosol] + H+ [cytosol] + BET [cytosol]
   Genes: (33959_._307_._peg_._1289 and 33959_._307_._peg_._1289 and 33959_._307_._peg_._1290) or 33959_._307_._peg_._1290

43. Gly-Try ABC transporters, EC 3.A.1.5.-
   H2O [cytosol] + ATP [cytosol] + Gly-Tyr [extracellular] → ADP [cytosol] + Phosphate [cytosol] + H+ [cytosol] + Gly-Tyr [cytosol]
   Genes: (33959_._307_._peg_._1207 or 33959_._307_._peg_._1735) or (33959_._307_._peg_._1205 or 33959_._307_._peg_._1737) or (33959_._307_._peg_._1208 or 33959_._307_._peg_._1736) or (33959_._307_._peg_._1202 or 33959_._307_._peg_._1203 or 33959_._307_._peg_._1204 or 33959_._307_._peg_._1267 or 33959_._307_._peg_._1740 or 33959_._307_._peg_._306)

44. ATP phosphohydrolase (ferric-ion-transporting), EC 3.6.3.30, 7.2.2.e
   H2O [cytosol] + ATP [cytosol] + fe3 [extracellular] → ADP [cytosol] + Phosphate [cytosol] + H+ [cytosol] + fe3 [cytosol]

45. Proton sodium antiport
   H+ [cytosol] + Na+ [extracellular] ⇌ H+ [extracellular] + Na+ [cytosol]
   Genes: 33959_._307_._peg_._131 or 33959_._307_._peg_._131

46. manganese transport in via proton symport, EC 2.A.55.-.-
   Mn2+ [extracellular] + H+ [extracellular] → Mn2+ [cytosol] + H+ [cytosol]
   Genes: 33959_._307_._peg_._939 or 33959_._307_._peg_._940 or 33959_._307_._peg_._941

47. cobalt transport in/out via permease (no H+)
   Co2+ [cytosol] ⇌ Co2+ [extracellular]
   Genes: 33959_._307_._peg_._40

48. arsenobetaine transport in via ABC system
   H2O [cytosol] + ATP [cytosol] + ARSENOBETAINE [extracellular] → ADP [cytosol] + Phosphate [cytosol] + H+ [cytosol] + ARSENOBETAINE [cytosol]
   Genes: 33959_._307_._peg_._1289 and 33959_._307_._peg_._1289 and 33959_._307_._peg_._1290

49. L-methionine S-oxide transport via ABC system
   H2O [cytosol] + ATP [cytosol] + L-Methionine S-oxide [extracellular] → ADP [cytosol] + Phosphate [cytosol] + H+ [cytosol] + L-Methionine S-oxide [cytosol]
   Genes: 33959_._307_._peg_._1131 and 33959_._307_._peg_._1133

50. Mercury (Hg+2) ABC transporter
   H2O [cytosol] + ATP [cytosol] + Hg2+ [cytosol] → ADP [cytosol] + Phosphate [cytosol] + H+ [cytosol] + Hg2+ [extracellular]
   Genes: 33959_._307_._peg_._1921 or 33959_._307_._peg_._449 or 33959_._307_._peg_._71

51. oligopeptide-transporting ATPase, EC 3.6.3.23, 3.A.1.5.-
   H2O [cytosol] + ATP [cytosol] + Ala-Leu [extracellular] → ADP [cytosol] + Phosphate [cytosol] + H+ [cytosol] + Ala-Leu [cytosol]
   Genes: (33959_._307_._peg_._1207 or 33959_._307_._peg_._1735) or (33959_._307_._peg_._1205 or 33959_._307_._peg_._1737) or (33959_._307_._peg_._1208 or 33959_._307_._peg_._1736) or (33959_._307_._peg_._1202 or 33959_._307_._peg_._1203 or 33959_._307_._peg_._1204 or 33959_._307_._peg_._1267 or 33959_._307_._peg_._1740 or 33959_._307_._peg_._306)

52. oligopeptide-transporting ATPase, EC 3.6.3.23
   H2O [cytosol] + ATP [cytosol] + gly-asp-L [extracellular] → ADP [cytosol] + Phosphate [cytosol] + H+ [cytosol] + gly-asp-L [cytosol]
   Genes: (33959_._307_._peg_._1207 or 33959_._307_._peg_._1735) or (33959_._307_._peg_._1205 or 33959_._307_._peg_._1737) or (33959_._307_._peg_._1208 or 33959_._307_._peg_._1736) or (33959_._307_._peg_._1202 or 33959_._307_._peg_._1203 or 33959_._307_._peg_._1204 or 33959_._307_._peg_._1267 or 33959_._307_._peg_._1740 or 33959_._307_._peg_._306)

53. cytochrome oxidase bd (menaquinol-8: 2 protons)
   0.5 O2 [cytosol] + 2 H+ [cytosol] + Menaquinol 8 [cytosol] → H2O [cytosol] + 2 H+ [extracellular] + Menaquinone 8 [cytosol]
   Genes: 33959_._307_._peg_._109 or 33959_._307_._peg_._108

54. monosaccharide-transporting ATPase, EC 3.6.3.17
   H2O [cytosol] + ATP [cytosol] + D-Ribose [extracellular] → ADP [cytosol] + Phosphate [cytosol] + H+ [cytosol] + D-Ribose [cytosol]
   Genes: 33959_._307_._peg_._1016

55. Hypoxanthine ion-coupled transport
   H+ [extracellular] + HYXN [extracellular] ⇌ H+ [cytosol] + HYXN [cytosol]
   Genes: 33959_._307_._peg_._81 or 33959_._307_._peg_._83 or 33959_._307_._peg_._86

56. Crotono-betaine ABC transport
   H2O [cytosol] + ATP [cytosol] + crotonobetaine [extracellular] → ADP [cytosol] + Phosphate [cytosol] + H+ [cytosol] + crotonobetaine [cytosol]
   Genes: 33959_._307_._peg_._1289 and 33959_._307_._peg_._1289 and 33959_._307_._peg_._1290

57. Dipeptide transport via ABC system (gly-pro-L), EC 3.A.1.5.-
   H2O [cytosol] + ATP [cytosol] + gly-pro-L [extracellular] → ADP [cytosol] + Phosphate [cytosol] + H+ [cytosol] + gly-pro-L [cytosol]
   Genes: (33959_._307_._peg_._1207 or 33959_._307_._peg_._1735) or (33959_._307_._peg_._1205 or 33959_._307_._peg_._1737) or (33959_._307_._peg_._1208 or 33959_._307_._peg_._1736) or (33959_._307_._peg_._1202 or 33959_._307_._peg_._1203 or 33959_._307_._peg_._1204 or 33959_._307_._peg_._1267 or 33959_._307_._peg_._1740 or 33959_._307_._peg_._306)

58. Gly-Leu ABC transporters, EC 3.A.1.5.-
   H2O [cytosol] + ATP [cytosol] + Gly-Leu [extracellular] → ADP [cytosol] + Phosphate [cytosol] + H+ [cytosol] + Gly-Leu [cytosol]
   Genes: (33959_._307_._peg_._1207 or 33959_._307_._peg_._1735) or (33959_._307_._peg_._1205 or 33959_._307_._peg_._1737) or (33959_._307_._peg_._1208 or 33959_._307_._peg_._1736) or (33959_._307_._peg_._1202 or 33959_._307_._peg_._1203 or 33959_._307_._peg_._1204 or 33959_._307_._peg_._1267 or 33959_._307_._peg_._1740 or 33959_._307_._peg_._306)

59. O2 transport via diffusion
   O2 [extracellular] ⇌ O2 [cytosol]

60. Dipeptide transport via ABC system (gly-glu)
   H2O [cytosol] + ATP [cytosol] + gly-glu-L [extracellular] → ADP [cytosol] + Phosphate [cytosol] + H+ [cytosol] + gly-glu-L [cytosol]
   Genes: (33959_._307_._peg_._1207 or 33959_._307_._peg_._1735) or (33959_._307_._peg_._1205 or 33959_._307_._peg_._1737) or (33959_._307_._peg_._1208 or 33959_._307_._peg_._1736) or (33959_._307_._peg_._1202 or 33959_._307_._peg_._1203 or 33959_._307_._peg_._1204 or 33959_._307_._peg_._1267 or 33959_._307_._peg_._1740 or 33959_._307_._peg_._306)

61. oligopeptide-transporting ATPase, EC 3.6.3.23, 3.A.1.5.-
   H2O [cytosol] + ATP [cytosol] + Ala-Gln [extracellular] → ADP [cytosol] + Phosphate [cytosol] + H+ [cytosol] + Ala-Gln [cytosol]
   Genes: (33959_._307_._peg_._1207 or 33959_._307_._peg_._1735) or (33959_._307_._peg_._1205 or 33959_._307_._peg_._1737) or (33959_._307_._peg_._1208 or 33959_._307_._peg_._1736) or (33959_._307_._peg_._1202 or 33959_._307_._peg_._1203 or 33959_._307_._peg_._1204 or 33959_._307_._peg_._1267 or 33959_._307_._peg_._1740 or 33959_._307_._peg_._306)

62. Uracil permease, EC 2.A.40.-.-
   H+ [extracellular] + Uracil [extracellular] ⇌ H+ [cytosol] + Uracil [cytosol]
   Genes: 33959_._307_._peg_._1379

63. Dipeptide transport via ABC system (met-ala), EC 3.A.1.5.-
   H2O [cytosol] + ATP [cytosol] + met-L-ala-L [extracellular] → ADP [cytosol] + Phosphate [cytosol] + H+ [cytosol] + met-L-ala-L [cytosol]
   Genes: (33959_._307_._peg_._1207 or 33959_._307_._peg_._1735) or (33959_._307_._peg_._1205 or 33959_._307_._peg_._1737) or (33959_._307_._peg_._1208 or 33959_._307_._peg_._1736) or (33959_._307_._peg_._1202 or 33959_._307_._peg_._1203 or 33959_._307_._peg_._1204 or 33959_._307_._peg_._1267 or 33959_._307_._peg_._1740 or 33959_._307_._peg_._306)

64. Dipeptide transport via ABC system (gly-asn), EC 3.A.1.5.-
   H2O [cytosol] + ATP [cytosol] + gly-asn-L [extracellular] → ADP [cytosol] + Phosphate [cytosol] + H+ [cytosol] + gly-asn-L [cytosol]
   Genes: (33959_._307_._peg_._1207 or 33959_._307_._peg_._1735) or (33959_._307_._peg_._1205 or 33959_._307_._peg_._1737) or (33959_._307_._peg_._1208 or 33959_._307_._peg_._1736) or (33959_._307_._peg_._1202 or 33959_._307_._peg_._1203 or 33959_._307_._peg_._1204 or 33959_._307_._peg_._1267 or 33959_._307_._peg_._1740 or 33959_._307_._peg_._306)

65. Potassium uptake, EC 1.A.1.-.-
   K+ [extracellular] ⇌ K+ [cytosol]
   Genes: 33959_._307_._peg_._1464

66. oligopeptide-transporting ATPase, EC 3.6.3.23, 3.A.1.5.-
   H2O [cytosol] + ATP [cytosol] + Ala-His [extracellular] → ADP [cytosol] + Phosphate [cytosol] + H+ [cytosol] + Ala-His [cytosol]
   Genes: (33959_._307_._peg_._1207 or 33959_._307_._peg_._1735) or (33959_._307_._peg_._1205 or 33959_._307_._peg_._1737) or (33959_._307_._peg_._1208 or 33959_._307_._peg_._1736) or (33959_._307_._peg_._1202 or 33959_._307_._peg_._1203 or 33959_._307_._peg_._1204 or 33959_._307_._peg_._1267 or 33959_._307_._peg_._1740 or 33959_._307_._peg_._306)

67. thiamine transport via ABC system, EC 7.6.2.p
   H2O [cytosol] + ATP [cytosol] + Thiamin [extracellular] → ADP [cytosol] + Phosphate [cytosol] + H+ [cytosol] + Thiamin [cytosol]
   Genes: 33959_._307_._peg_._1878

68. CO2 transporter via diffusion
   CO2 [extracellular] ⇌ CO2 [cytosol]

69. calcium transport in/out via proton antiporter, EC 2.A.19.-.-
   Ca2+ [extracellular] + H+ [cytosol] → Ca2+ [cytosol] + H+ [extracellular]

70. folate transport via proton simport
   H+ [extracellular] + Folate [extracellular] → H+ [cytosol] + Folate [cytosol]

71. Dephospho-CoA transporter
   2 H+ [extracellular] + Dephospho-CoA [extracellular] → 2 H+ [cytosol] + Dephospho-CoA [cytosol]

72. CoA transporter
   CoA [extracellular] → CoA [cytosol]

73. NADP transporter
   NADP [extracellular] → NADP [cytosol]

74. ARGt2
   L-Arginine [extracellular] + H+ [extracellular] → L-Arginine [cytosol] + H+ [cytosol]

75. Menaquinone transport
   Menaquinone 7 [extracellular] → Menaquinone 7 [cytosol]

76. sulfate transport in via proton symport, EC 2.A.53.-.-
   Sulfate [extracellular] + H+ [extracellular] → Sulfate [cytosol] + H+ [cytosol]

77. L-tryptophan transport in via proton symport, EC 2.A.3.1.-
   L-Tryptophan [extracellular] + H+ [extracellular] → L-Tryptophan [cytosol] + H+ [cytosol]

78. spermidine transport via ABC system, EC 3.6.3.31
   H2O [cytosol] + ATP [cytosol] + Spermidine [extracellular] → ADP [cytosol] + Phosphate [cytosol] + H+ [cytosol] + Spermidine [cytosol]

79. Octadecanoate transport via proton symport
   H+ [extracellular] + ocdca [extracellular] → H+ [cytosol] + ocdca [cytosol]

80. L-lysine reversible transport via proton symport
   L-Lysine [extracellular] + H+ [extracellular] → L-Lysine [cytosol] + H+ [cytosol]

81. Heme transport via ABC system
   H2O [cytosol] + ATP [cytosol] + Heme [extracellular] → ADP [cytosol] + Phosphate [cytosol] + Heme [cytosol] + H+ [cytosol]

82. M-diaminopimelic acid ABC transport, EC 7.4.2.-
   H2O [cytosol] + ATP [cytosol] + meso-2,6-Diaminopimelate [extracellular] → ADP [cytosol] + Phosphate [cytosol] + H+ [cytosol] + meso-2,6-Diaminopimelate [cytosol]

83. chlorideion transport out via diffusion
   Cl- [extracellular] → Cl- [cytosol]

84. riboflavin transport in via proton symport
   H+ [extracellular] + Riboflavin [extracellular] → H+ [cytosol] + Riboflavin [cytosol]

85. L-valine transport in via proton symport
   H+ [extracellular] + L-Valine [extracellular] → H+ [cytosol] + L-Valine [cytosol]

86. Branched chain amino acid:H+ symporter (Isoleucine)
   H+ [extracellular] + L-Isoleucine [extracellular] → H+ [cytosol] + L-Isoleucine [cytosol]

87. Transport of putrescine, extracellular
   H+ [extracellular] + Putrescine [extracellular] → H+ [cytosol] + Putrescine [cytosol]

88. Copper transport via ABC system
   H2O [cytosol] + ATP [cytosol] + Cu2+ [extracellular] → ADP [cytosol] + Phosphate [cytosol] + Cu2+ [cytosol] + H+ [cytosol]
   Genes: 33959_._307_._peg_._1921 or 33959_._307_._peg_._449 or 33959_._307_._peg_._71

89. Copper-transporting ATPase, EC 3.6.3.-, 3.6.3.4, 3.A.3.-.-
   H2O [cytosol] + ATP [cytosol] + Cu2+ [cytosol] → ADP [cytosol] + Phosphate [cytosol] + Cu2+ [extracellular] + H+ [cytosol]
   Genes: 33959_._307_._peg_._1921 or 33959_._307_._peg_._449 or 33959_._307_._peg_._71

90. Mg2+-importing ATPase, EC 3.6.3.2, 7.2.2.m
   H2O [cytosol] + ATP [cytosol] + Mg [extracellular] → ADP [cytosol] + Phosphate [cytosol] + H+ [cytosol] + Mg [cytosol]

91. magnesium transport in/out via permease (no H+), EC 1.A.35.-.-
   Mg [cytosol] ⇌ Mg [extracellular]
   Genes: 33959_._307_._peg_._40

Genes: 33959_._307_._peg_._109, 33959_._307_._peg_._1131, 33959_._307_._peg_._1133, 33959_._307_._peg_._1921, 33959_._307_._peg_._449, 33959_._307_._peg_._71, 33959_._307_._peg_._1841, 33959_._307_._peg_._370, 33959_._307_._peg_._1207, 33959_._307_._peg_._1735, 33959_._307_._peg_._1205, 33959_._307_._peg_._1737, 33959_._307_._peg_._1208, 33959_._307_._peg_._1736, 33959_._307_._peg_._1202, 33959_._307_._peg_._1203, 33959_._307_._peg_._1204, 33959_._307_._peg_._1267, 33959_._307_._peg_._1740, 33959_._307_._peg_._306, 33959_._307_._peg_._303, 33959_._307_._peg_._539, 33959_._307_._peg_._235, 33959_._307_._peg_._331, 33959_._307_._peg_._1323, 33959_._307_._peg_._1326, 33959_._307_._peg_._1327, 33959_._307_._peg_._1328, 33959_._307_._peg_._1329, 33959_._307_._peg_._1330, 33959_._307_._peg_._108, 33959_._307_._peg_._241, 33959_._307_._peg_._1498, 33959_._307_._peg_._181, 33959_._307_._peg_._1289, 33959_._307_._peg_._1290, 33959_._307_._peg_._1686, 33959_._307_._peg_._1410, 33959_._307_._peg_._166, 33959_._307_._peg_._164, 33959_._307_._peg_._165, 33959_._307_._peg_._131, 33959_._307_._peg_._939, 33959_._307_._peg_._940, 33959_._307_._peg_._941, 33959_._307_._peg_._40, 33959_._307_._peg_._1016, 33959_._307_._peg_._81, 33959_._307_._peg_._83, 33959_._307_._peg_._86, 33959_._307_._peg_._1379, 33959_._307_._peg_._1464, 33959_._307_._peg_._1878, 33959_._307_._peg_._100, 33959_._307_._peg_._1256, 33959_._307_._peg_._1298, 33959_._307_._peg_._1718, 33959_._307_._peg_._1726, 33959_._307_._peg_._286, 33959_._307_._peg_._1721, 33959_._307_._peg_._1719

Subsystem: Transport